Naphthalene degradation in Pasteurella multocida 36950
Subsystem of Path2Models BMID000000140744, a genome-scale metabolic model of Pasteurella multocida 36950. It holds 2 reactions and 1 gene.
The model assigns no subsystems; reactions are grouped by the KEGG pathway of their KEGG reaction, so a group may be only a fragment of its pathway. Arrows are two-way because the pipeline did not curate directions.

- H(+) + NADH(2-) + 1-naphthaldehyde ⇌ (1-naphthyl)methanol + NAD(+) in the intracellular. 1-hydroxymethylnaphthalene:NAD+ oxidoreductase (EC 1.1.1.1), encoded by Pmu_17060.
- H(+) + NADH(2-) + 2-naphthaldehyde ⇌ (2-naphthyl)methanol + NAD(+) in the intracellular. (2-naphthyl)methanol:NAD+ oxidoreductase (EC 1.1.1.1, 1.1.1.90), encoded by Pmu_17060.